A KEGG organism pathway
Organism: Micromonospora endophytica (Prokaryotes > Bacteria > Actinomycetota > Micromonospora)
Derived from the reference map by orthology, which does not show that the pathway is active here.
Only part of this genome's gene assignments is listed here. (part 2 of 3)

Reaction sequence 19:
Step 3: Phenylpyruvate <=> L-Phenylalanine. L-Phenylalanine + 2-Oxoglutarate <=> Phenylpyruvate + L-Glutamate (R00694, EC 2.6.1.9). Catalysed by histidinol-phosphate aminotransferase: hisC_1, Jiend_40790, hisC_2.

Reaction sequence 20:
Step 1: Dimethylallyl diphosphate + Isopentenyl diphosphate <=> Geranyl diphosphate. Dimethylallyl diphosphate + Isopentenyl diphosphate <=> Diphosphate + Geranyl diphosphate (R01658, EC 2.5.1.1). Catalysed by geranylgeranyl diphosphate synthase, type I: Jiend_26330, Jiend_45520.
Step 2: Geranyl diphosphate + Isopentenyl diphosphate <=> trans,trans-Farnesyl diphosphate. Geranyl diphosphate + Isopentenyl diphosphate <=> Diphosphate + trans,trans-Farnesyl diphosphate (R02003, EC 2.5.1.10). Catalysed by geranylgeranyl diphosphate synthase, type I: Jiend_26330, Jiend_45520.
Step 3: trans,trans-Farnesyl diphosphate + Isopentenyl diphosphate <=> Geranylgeranyl diphosphate. trans,trans-Farnesyl diphosphate + Isopentenyl diphosphate <=> Diphosphate + Geranylgeranyl diphosphate (R02061, EC 2.5.1.29). Catalysed by geranylgeranyl diphosphate synthase, type I: Jiend_26330, Jiend_45520.

Reaction sequence 21 (genes listed for only part of it):
Step 1: dTDP-4-oxo-6-deoxy-D-glucose <=> dTDP-3,4-dioxo-2,6-dideoxy-D-glucose. dTDP-4-oxo-6-deoxy-D-glucose <=> dTDP-3,4-dioxo-2,6-dideoxy-D-glucose + H2O (R05518, EC 4.2.1.159). Catalysed by dTDP-4-dehydro-6-deoxy-alpha-D-glucopyranose 2,3-dehydratase: Jiend_53080.
Step 2: dTDP-3,4-dioxo-2,6-dideoxy-D-glucose <=> dTDP-3-amino-2,3,6-trideoxy-4-keto-D-glucose. dTDP-3,4-dioxo-2,6-dideoxy-D-glucose + L-Glutamate <=> dTDP-3-amino-2,3,6-trideoxy-4-keto-D-glucose + 2-Oxoglutarate (R06631, EC 2.6.1.-). Catalysed by dTDP-3-amino-2,3,6-trideoxy-4-keto-D-glucose/dTDP-3-amino-3,4,6-trideoxy-alpha-D-glucose/dTDP-2,6-dideoxy-D-kanosamine transaminase: Jiend_53130.
Step 3: dTDP-3-amino-2,3,6-trideoxy-4-keto-D-glucose <=> dTDP-3-N,N-dimethylamino-2,3,6-trideoxy-4-keto-D-glucose. Reaction R11045.
Step 4: dTDP-3-N,N-dimethylamino-2,3,6-trideoxy-4-keto-D-glucose <=> dTDP-3-N,N-dimethylamino-4-oxo-2,3,6-trideoxy-L-allose (R11046, EC 5.1.3.-). Catalysed by 5-epimerase: rfbC (Jiend_53110).
Step 5: dTDP-3-N,N-dimethylamino-4-oxo-2,3,6-trideoxy-L-allose <=> dTDP-L-megosamine. Reaction R11047.

Reaction sequence 22 (genes listed for only part of it):
Step 1: L-Glutamate + L-Cysteine => gamma-L-Glutamyl-L-cysteine. ATP + L-Glutamate + L-Cysteine <=> ADP + Orthophosphate + gamma-L-Glutamyl-L-cysteine (R00894, EC 6.3.2.2). Catalysed by glutamate---cysteine ligase: gshA (Jiend_00940).
Step 2: New starting compound: L-Histidine => Hercynine. L-Histidine + 3 S-Adenosyl-L-methionine + H+ <=> Hercynine + 3 S-Adenosyl-L-homocysteine (R01169, EC 2.1.1.44). Catalysed by L-histidine Nalpha-methyltransferase: egtD (Jiend_00910).
Step 3: gamma-L-Glutamyl-L-cysteine + Hercynine => gamma-L-Glutamyl-S-(hercyn-2-yl)-L-cysteine S-oxide. Hercynine + gamma-L-Glutamyl-L-cysteine + Oxygen <=> gamma-L-Glutamyl-S-(hercyn-2-yl)-L-cysteine S-oxide + H2O (R11013, EC 1.14.99.50). Catalysed by gamma-glutamyl hercynylcysteine S-oxide synthase: egtB (Jiend_00930).
Step 4: gamma-L-Glutamyl-S-(hercyn-2-yl)-L-cysteine S-oxide => S-(Hercyn-2-yl)-L-cysteine S-oxide. gamma-L-Glutamyl-S-(hercyn-2-yl)-L-cysteine S-oxide + H2O <=> S-(Hercyn-2-yl)-L-cysteine S-oxide + L-Glutamate (R11021, EC 3.5.1.118). Catalysed by gamma-glutamyl hercynylcysteine S-oxide hydrolase: egtC (Jiend_00920).
Step 5: S-(Hercyn-2-yl)-L-cysteine S-oxide => Ergothioneine. Reaction R11023.

Reaction sequence 23 (genes listed for only part of it):
Step 1: dTDP-4-oxo-6-deoxy-D-glucose <=> dTDP-4-amino-4,6-dideoxy-D-glucose. Reaction R02773.
Step 2: dTDP-4-amino-4,6-dideoxy-D-glucose <=> dTDP-3-oxo-4,6-dideoxy-D-glucose. Reaction R08583.
Step 3: dTDP-3-oxo-4,6-dideoxy-D-glucose <=> dTDP-3-amino-3,4,6-trideoxy-D-glucose. dTDP-3-oxo-4,6-dideoxy-D-glucose + L-Glutamate <=> dTDP-3-amino-3,4,6-trideoxy-D-glucose + 2-Oxoglutarate (R06426, EC 2.6.1.106). Catalysed by dTDP-3-amino-2,3,6-trideoxy-4-keto-D-glucose/dTDP-3-amino-3,4,6-trideoxy-alpha-D-glucose/dTDP-2,6-dideoxy-D-kanosamine transaminase: Jiend_53130.
Step 4: dTDP-3-amino-3,4,6-trideoxy-D-glucose <=> dTDP-D-desosamine. dTDP-3-amino-3,4,6-trideoxy-D-glucose + 2 S-Adenosyl-L-methionine <=> dTDP-D-desosamine + 2 S-Adenosyl-L-homocysteine (R06427, EC 2.1.1.234). Catalysed by dTDP-3-amino-3,4,6-trideoxy-alpha-D-glucopyranose N,N-dimethyltransferase: Jiend_53120.

Reaction sequence 24 (genes listed for only part of it):
Step 1: Lycopene <=> gamma-Carotene (R05341, EC 5.5.1.19). Catalysed by lycopene beta-cyclase: Jiend_61320.
Step 2: gamma-Carotene <=> beta-Carotene (R03824, EC 5.5.1.19). Catalysed by lycopene beta-cyclase: Jiend_61320.
Step 3: beta-Carotene <=> beta-Cryptoxanthin. Reaction R07558.
Step 4: beta-Cryptoxanthin <=> Zeaxanthin. Reaction R07559.

Further reactions:
  Malonyl-CoA <=> 3,5,7,9,11,13,15-Heptaoxo-hexadecanoyl-[acp]. 8 Malonyl-CoA + Acyl-carrier protein <=> 3,5,7,9,11,13,15-Heptaoxo-hexadecanoyl-[acp] + 8 CO2 + 8 CoA (R09258, EC 2.3.1.-). Catalysed by minimal PKS chain-length factor (CLF/KS beta): Jiend_01490.
  3,5,7,9,11,13,15-Heptaoxo-hexadecanoyl-[acp] <=> 7,9,12-Octaketide intermediate 1 (R09259). Catalysed by minimal PKS chain-length factor (CLF/KS beta): Jiend_01490.
  7,9,12-Octaketide intermediate 1 <=> 7,9,12-Octaketide intermediate 2. 7,9,12-Octaketide intermediate 1 + NADPH + H+ <=> 7,9,12-Octaketide intermediate 2 + NADP+ (R09262, EC 1.1.1.-). Catalysed by ketoreductase: actIII (Jiend_53220).
  7,9,12-Octaketide intermediate 2 <=> 7,9,12-Octaketide intermediate 3. 7,9,12-Octaketide intermediate 2 <=> 7,9,12-Octaketide intermediate 3 + 2 H2O (R09265, EC 4.2.1.-). Catalysed by aromatase: Jiend_53210.
  Malonamoyl-[acyl-carrier protein] + Malonyl-CoA <=> 18-Carbamoyl-3,5,7,9,11,13,15,17-octaoxooctadecanoyl-[acp]. Malonamoyl-[acyl-carrier protein] + 8 Malonyl-CoA <=> 18-Carbamoyl-3,5,7,9,11,13,15,17-octaoxooctadecanoyl-[acp] + 8 CO2 + 8 CoA (R11516, EC 2.3.1.260). Catalysed by minimal PKS chain-length factor (CLF/KS beta): Jiend_01490.
  18-Carbamoyl-3,5,7,9,11,13,15,17-octaoxooctadecanoyl-[acp] <=> C-9 Reduced nonaketamide. 18-Carbamoyl-3,5,7,9,11,13,15,17-octaoxooctadecanoyl-[acp] + NADPH + H+ <=> C-9 Reduced nonaketamide + NADP+ (R06642, EC 1.1.1.-). Catalysed by ketoreductase: actIII.
  Malonyl-CoA <=> 3,5,7,9,11,13,15,17,19-Nonaoxo-eicosanoyl-[acp]. 10 Malonyl-CoA + Acyl-carrier protein <=> 3,5,7,9,11,13,15,17,19-Nonaoxo-eicosanoyl-[acp] + 10 CO2 + 10 CoA (R06643, EC 2.3.1.235, 2.3.1.-). Catalysed by minimal PKS chain-length factor (CLF/KS beta): Jiend_01490.
  7,9,12-Decaketide intermediate 1 <=> 7,9,12-Decaketide intermediate 2. 7,9,12-Decaketide intermediate 1 + NADPH + H+ <=> 7,9,12-Decaketide intermediate 2 + NADP+ (R09263, EC 1.1.1.-). Catalysed by ketoreductase: actIII.
  OPC8-CoA <=> trans-2-Enoyl-OPC8-CoA. OPC8-CoA + FAD <=> trans-2-Enoyl-OPC8-CoA + FADH2 (R07888, EC 1.3.3.6). Catalysed by acyl-CoA oxidase: Jiend_03700.
  3-Oxo-OPC8-CoA <=> OPC6-CoA. OPC6-CoA + Acetyl-CoA <=> CoA + 3-Oxo-OPC8-CoA (R07891, EC 2.3.1.16). Catalysed by acetyl-CoA acyltransferase: Jiend_11510, fadA (Jiend_29760).
  OPC6-CoA <=> trans-2-Enoyl-OPC6-CoA. OPC6-CoA + FAD <=> trans-2-Enoyl-OPC6-CoA + FADH2 (R07892, EC 1.3.3.6). Catalysed by acyl-CoA oxidase: Jiend_03700.
  3-Oxo-OPC6-CoA <=> OPC4-CoA. OPC4-CoA + Acetyl-CoA <=> CoA + 3-Oxo-OPC6-CoA (R07895, EC 2.3.1.16). Catalysed by acetyl-CoA acyltransferase: Jiend_11510, fadA.
  OPC4-CoA <=> trans-2-Enoyl-OPC4-CoA. OPC4-CoA + FAD <=> trans-2-Enoyl-OPC4-CoA + FADH2 (R07896, EC 1.3.3.6). Catalysed by acyl-CoA oxidase: Jiend_03700.
  3-Oxo-OPC4-CoA <=> (+)-7-Isojasmonic acid CoA. (+)-7-Isojasmonic acid CoA + Acetyl-CoA <=> CoA + 3-Oxo-OPC4-CoA (R07899, EC 2.3.1.16). Catalysed by acetyl-CoA acyltransferase: Jiend_11510, fadA.
  Acetyl-CoA <=> Acetoacetyl-CoA. 2 Acetyl-CoA <=> CoA + Acetoacetyl-CoA (R00238, EC 2.3.1.16, 2.3.1.9). Catalysed by acetyl-CoA C-acetyltransferase: Jiend_19450, atoB (Jiend_26670), Jiend_39890; acetyl-CoA acyltransferase: Jiend_11510, fadA.
  trans-Anhydromevalonate 5-phosphate <=> Isopentenyl phosphate. trans-Anhydromevalonate 5-phosphate <=> Isopentenyl phosphate + CO2 (R12895, EC 4.1.1.126). Catalysed by flavin prenyltransferase: ubiX.
  Chorismate <=> 2-Amino-2-deoxyisochorismate. 2-Amino-2-deoxyisochorismate + L-Glutamate <=> Chorismate + L-Glutamine (R08956, EC 2.6.1.86). Catalysed by 2-amino-4-deoxychorismate synthase: phzE1 (Jiend_49390).
  (5S,6S)-6-Amino-5-hydroxycyclohexa-1,3-diene-1-carboxylate <=> (1R,6S)-6-Amino-5-oxocyclohex-2-ene-1-carboxylate (R09707, EC 5.3.3.17). Catalysed by trans-2,3-dihydro-3-hydroxyanthranilate isomerase: Jiend_21670.
  1,4-Dihydroxy-2-naphthoyl-CoA <=> 1,4-Dihydroxy-2-naphthoate. 1,4-Dihydroxy-2-naphthoyl-CoA + H2O <=> 1,4-Dihydroxy-2-naphthoate + CoA (R07262, EC 3.1.2.28). Catalysed by 1,4-dihydroxy-2-naphthoyl-CoA hydrolase: Jiend_05070.
  2-Phosphoglycolate <=> Glycolate. 2-Phosphoglycolate + H2O <=> Glycolate + Orthophosphate (R01334, EC 3.1.3.18). Catalysed by phosphoglycolate phosphatase: Jiend_23350.
  Glycolate + Oxygen <=> Glyoxylate + Hydrogen peroxide (R00475, EC 1.1.3.15). Catalysed by glycolate dehydrogenase FAD-linked subunit: Jiend_33850.
  Hydrogen peroxide <=> Oxygen. 2 Hydrogen peroxide <=> Oxygen + 2 H2O (R00009, EC 1.11.1.6). Catalysed by catalase: Jiend_56820.
  Glyoxylate + L-Glutamate <=> 2-Oxoglutarate + Glycine. Glycine + 2-Oxoglutarate <=> Glyoxylate + L-Glutamate (R00372, EC 2.6.1.-). Catalysed by 2-aminoadipate transaminase: Jiend_28520, Jiend_29700.
  Glycine <=> L-Serine. 5,10-Methylenetetrahydrofolate + Glycine + H2O <=> Tetrahydrofolate + L-Serine (R00945, EC 2.1.2.1). Catalysed by glycine hydroxymethyltransferase: glyA (Jiend_01320).
  Glycine <=> Ammonia. Glycine + Tetrahydrofolate + NAD+ <=> 5,10-Methylenetetrahydrofolate + Ammonia + CO2 + NADH + H+ (R01221, EC 1.4.1.27). Catalysed by glycine cleavage system P protein (glycine dehydrogenase): gcvP (Jiend_60630); dihydrolipoyl dehydrogenase: pdhD_2 (Jiend_44710); glycine cleavage system T protein (aminomethyltransferase): gcvT (Jiend_44740); glycine cleavage system H protein: gcvH (Jiend_60720).
  Demethylmenaquinol <=> Menaquinol. Demethylmenaquinol + S-Adenosyl-L-methionine <=> Menaquinol + S-Adenosyl-L-homocysteine (R09736, EC 2.1.1.163). Catalysed by demethylmenaquinone methyltransferase / 2-methoxy-6-polyprenyl-1,4-benzoquinol methylase: menG.
  D-Fructose 6-phosphate <=> D-Mannose 6-phosphate. D-Mannose 6-phosphate <=> D-Fructose 6-phosphate (R00772, EC 5.3.1.8). Catalysed by mannose-6-phosphate isomerase: manA_1 (Jiend_10130), manA_2 (Jiend_18640); glucose/mannose-6-phosphate isomerase: Jiend_18660.
  D-Mannose 6-phosphate <=> D-Mannose 1-phosphate (R01818, EC 5.4.2.8). Catalysed by phosphomannomutase: manB (Jiend_18680), Jiend_20420.
  D-Mannose 1-phosphate <=> GDP-mannose. GTP + D-Mannose 1-phosphate <=> Diphosphate + GDP-mannose (R00885, EC 2.7.7.13). Catalysed by mannose-1-phosphate guanylyltransferase: Jiend_19080.
  L-Galactose <=> L-Galactono-1,4-lactone. L-Galactose + NAD+ <=> L-Galactono-1,4-lactone + NADH + H+ (R07675, EC 1.1.1.122). Catalysed by D-threo-aldose 1-dehydrogenase: Jiend_03580, Jiend_57480.
  Anthraniloyl-CoA <=> 2-Methylquinolin-4-ol. Anthraniloyl-CoA + 2 Malonyl-CoA <=> 2-Methylquinolin-4-ol + 3 CO2 + 3 CoA (R12049, EC 2.3.1.-). Catalysed by acyl carrier protein: Jiend_09150, acpP_1 (Jiend_43700), acpP_2 (Jiend_53420).
  Indoleglycerol phosphate <=> Indole. Indoleglycerol phosphate <=> Indole + D-Glyceraldehyde 3-phosphate (R02340, EC 4.2.1.20). Catalysed by tryptophan synthase alpha chain: trpA_1, trpA_2; tryptophan synthase beta chain: trpB_1, trpB_2.
  L-Methionine <=> S-Adenosyl-L-methionine. Orthophosphate + Diphosphate + S-Adenosyl-L-methionine <=> ATP + L-Methionine + H2O (R00177, EC 2.5.1.6). Catalysed by S-adenosylmethionine synthetase: metK (Jiend_06040).
  L-Tryptophan <=> Tryptamine. L-Tryptophan <=> Tryptamine + CO2 (R00685, EC 4.1.1.105, 4.1.1.28). Catalysed by aromatic-L-amino-acid/L-tryptophan decarboxylase: Jiend_46730.
  (S)-Hemiketal <=> (S)-DNPA. (S)-Hemiketal <=> (S)-DNPA + H2O (R09308, EC 4.2.1.-). Catalysed by actinorhodin biosynthesis protein ActVIA: Jiend_53060.
  dTDP-3-methyl-4-oxo-2,6-dideoxy-D-glucose <=> dTDP-3-methyl-4-oxo-2,6-dideoxy-L-allose (R08934, EC 5.1.3.-). Catalysed by 5-epimerase: rfbC.
  dTDP-4-oxo-2,6-dideoxy-D-allose <=> dTDP-4-oxo-2,6-dideoxy-L-mannose (R06433, EC 5.1.3.-). Catalysed by 5-epimerase: rfbC.
  L-Aspartate <=> (2S)-2-Nitrobutanedioate. L-Aspartate + 3 NADPH + 3 H+ + 3 Oxygen <=> (2S)-2-Nitrobutanedioate + 3 NADP+ + 4 H2O (R12907, EC 1.14.13.248). Catalysed by L-aspartate N-monooxygenase (nitrosuccinate-forming): Jiend_53570.
  (2S)-2-Nitrobutanedioate <=> Nitrite. (2S)-2-Nitrobutanedioate <=> Fumarate + Nitrite (R12947, EC 4.3.99.5). Catalysed by nitrosuccinate lyase: Jiend_53580.
  dTDP-3-oxo-2,6-dideoxy-D-glucose <=> dTDP-2,6-dideoxy-D-kanosamine (R08928). Catalysed by dTDP-3-amino-2,3,6-trideoxy-4-keto-D-glucose/dTDP-3-amino-3,4,6-trideoxy-alpha-D-glucose/dTDP-2,6-dideoxy-D-kanosamine transaminase: Jiend_53130.
  delta-Carotene <=> alpha-Carotene (R06962, EC 5.5.1.19). Catalysed by lycopene beta-cyclase: Jiend_61320.
  (S)-1-Pyrroline-5-carboxylate + Malonyl-CoA <=> (2S,5S)-trans-Carboxymethylproline. Malonyl-CoA + (S)-1-Pyrroline-5-carboxylate + H2O <=> CoA + (2S,5S)-trans-Carboxymethylproline + CO2 (R10485, EC 2.3.1.226). Catalysed by carboxymethylproline synthase: Jiend_48450.
  Fe-coproporphyrin III <=> Heme. Fe-coproporphyrin III + 2 Hydrogen peroxide <=> Heme + 2 CO2 + 4 H2O (R11522, EC 1.3.98.5). Catalysed by hydrogen peroxide-dependent heme synthase: Jiend_11460.
  L-Arogenate <=> L-Phenylalanine. L-Arogenate <=> L-Phenylalanine + H2O + CO2 (R00691, EC 4.2.1.51). Catalysed by prephenate dehydratase: Jiend_29290.
  O-Acetyl-L-serine + Hydrogen sulfide <=> L-Cysteine. O-Acetyl-L-serine + Hydrogen sulfide <=> L-Cysteine + Acetate (R00897, EC 2.5.1.47). Catalysed by cysteine synthase: Jiend_25100.
  Cadaverine => N-Hydroxycadaverine. Cadaverine + FADH2 + Oxygen <=> N-Hydroxycadaverine + FAD + H2O (R13598, EC 1.14.13.-). Catalysed by putrescine/cadaverine/1,3-diaminopropane N-hydroxylase: Jiend_59620.
  Acyl-carrier protein + Malonyl-CoA <=> Malonyl-[acyl-carrier protein]. Malonyl-CoA + Acyl-carrier protein <=> CoA + Malonyl-[acyl-carrier protein] (R01626, EC 2.3.1.39). Catalysed by [acyl-carrier-protein] S-malonyltransferase: Jiend_43720.
  Ultra-long-chain mono-unsaturated trans-2-enoyl-[acyl-carrier protein] <=> Ultra-long-chain mono-unsaturated acyl-[acyl-carrier protein]. Ultra-long-chain mono-unsaturated acyl-[acyl-carrier protein] + NAD+ <=> Ultra-long-chain mono-unsaturated trans-2-enoyl-[acyl-carrier protein] + NADH + H+ (R13269, EC 1.3.1.118). Catalysed by meromycolic acid enoyl-[acyl-carrier protein] reductase: Jiend_48270.
  Ultra-long-chain di-unsaturated trans-2-enoyl-[acyl-carrier protein] <=> Ultra-long-chain di-unsaturated acyl-[acyl-carrier protein]. Ultra-long-chain di-unsaturated acyl-[acyl-carrier protein] + NAD+ <=> Ultra-long-chain di-unsaturated trans-2-enoyl-[acyl-carrier protein] + NADH + H+ (R13273, EC 1.3.1.118). Catalysed by meromycolic acid enoyl-[acyl-carrier protein] reductase: Jiend_48270.
  Propanoyl-CoA + Malonyl-CoA <=> 3,5,7,9,11,13,15,17,19-Nonaoxo-henicosanoyl-[acp]. Propanoyl-CoA + 9 Malonyl-CoA + Acyl-carrier protein <=> 3,5,7,9,11,13,15,17,19-Nonaoxo-henicosanoyl-[acp] + 9 CO2 + 9 CoA (R06644, EC 2.3.1.-). Catalysed by minimal PKS chain-length factor (CLF/KS beta): Jiend_01490.
  7,9,12-Decaketide intermediate 4 <=> 7,9,12-Decaketide intermediate 5. 7,9,12-Decaketide intermediate 4 + NADPH + H+ <=> 7,9,12-Decaketide intermediate 5 + NADP+ (R09264, EC 1.1.1.-). Catalysed by ketoreductase: actIII.
  Acetyl-CoA <=> Malonyl-CoA. ATP + Acetyl-CoA + HCO3- <=> ADP + Orthophosphate + Malonyl-CoA (R00742, EC 6.4.1.2). Catalysed by acetyl-CoA carboxylase, biotin carboxylase subunit: accC (Jiend_28030); acetyl-CoA carboxylase biotin carboxyl carrier protein: Jiend_38550; acetyl-CoA/propionyl-CoA/long-chain acyl-CoA carboxylase, biotin carboxylase, biotin carboxyl carrier protein: Jiend_20230.
  Acetaldehyde <=> Acetate. Acetaldehyde + NAD+ + H2O <=> Acetate + NADH + H+ (R00710, EC 1.2.1.3). Catalysed by aldehyde dehydrogenase (NAD+): Jiend_04050, Jiend_20470, dhaS (Jiend_54920).
  Acetate <=> Acetyl-CoA. ATP + Acetate + CoA <=> AMP + Diphosphate + Acetyl-CoA (R00235, EC 6.2.1.1). Catalysed by acetyl-CoA synthetase: acsA (Jiend_24390).
  Propanoyl-CoA + Acetyl-CoA <=> 2-Methylacetoacetyl-CoA. Propanoyl-CoA + Acetyl-CoA <=> CoA + 2-Methylacetoacetyl-CoA (R00927, EC 2.3.1.16). Catalysed by acetyl-CoA acyltransferase: Jiend_11510, fadA.
  cis-beta-D-Glucosyl-2-hydroxycinnamate <=> cis-2-Hydroxycinnamate. cis-beta-D-Glucosyl-2-hydroxycinnamate + H2O <=> cis-2-Hydroxycinnamate + D-Glucose (R04998, EC 3.2.1.21). Catalysed by beta-glucosidase: Jiend_48790, Jiend_60050; beta-glucosidase: Jiend_11070, Jiend_34340, Jiend_43790, Jiend_48970, Jiend_49460.
  Malonyl-CoA <=> Dodecanoyl-[acyl-carrier protein]. Malonyl-CoA + Acetyl-CoA <=> Dodecanoyl-[acyl-carrier protein] (R11671). Catalysed by 3-oxoacyl-[acyl-carrier protein] reductase: Jiend_09130, Jiend_15410, Jiend_21610, fabG_1 (Jiend_26680), Jiend_39210, Jiend_47800, Jiend_51410; [acyl-carrier-protein] S-malonyltransferase: Jiend_43720.
  Glycerone phosphate <=> sn-Glycerol 1-phosphate. sn-Glycerol 1-phosphate + NAD+ <=> Glycerone phosphate + NADH + H+ (R05679, EC 1.1.1.261). Catalysed by glycerol-1-phosphate dehydrogenase [NAD(P)+]: Jiend_29650.
  Glycerone phosphate <=> sn-Glycerol 1-phosphate. sn-Glycerol 1-phosphate + NADP+ <=> Glycerone phosphate + NADPH + H+ (R05680, EC 1.1.1.261). Catalysed by glycerol-1-phosphate dehydrogenase [NAD(P)+]: Jiend_29650.
  Pyruvate <=> Phosphoenolpyruvate. ATP + Pyruvate <=> ADP + Phosphoenolpyruvate (R00200, EC 2.7.1.40). Catalysed by pyruvate kinase: pyk (Jiend_46680).
  Pyruvate <=> Acetyl-CoA. Pyruvate + CoA + NAD+ <=> Acetyl-CoA + CO2 + NADH + H+ (R00209, EC 1.2.1.104). Catalysed by pyruvate dehydrogenase E1 component: Jiend_14960, Jiend_43840; dihydrolipoyl dehydrogenase: pdhD_2; pyruvate dehydrogenase E2 component (dihydrolipoyllysine-residue acetyltransferase): Jiend_44700.
  Pyruvate <=> Acetyl-CoA. 2 Reduced ferredoxin + Acetyl-CoA + CO2 + 2 H+ <=> 2 Oxidized ferredoxin + Pyruvate + CoA (R01196, EC 1.2.7.11). Catalysed by 2-oxoglutarate/2-oxoacid ferredoxin oxidoreductase subunit alpha: Jiend_21880; 2-oxoglutarate/2-oxoacid ferredoxin oxidoreductase subunit beta: Jiend_21890.
  Oxaloacetate <=> Phosphoenolpyruvate. GTP + Oxaloacetate <=> GDP + Phosphoenolpyruvate + CO2 (R00431, EC 4.1.1.32). Catalysed by phosphoenolpyruvate carboxykinase (GTP): pckG (Jiend_20020).
  Oxaloacetate <=> Phosphoenolpyruvate. ITP + Oxaloacetate <=> IDP + Phosphoenolpyruvate + CO2 (R00726, EC 4.1.1.32). Catalysed by phosphoenolpyruvate carboxykinase (GTP): pckG.
  4-Coumarate <=> 4-Hydroxystyrene. 4-Coumarate <=> 4-Hydroxystyrene + CO2 (R02952, EC 4.1.1.102). Catalysed by flavin prenyltransferase: ubiX.
  Sinapyl alcohol <=> Syringyl lignin (R03919, EC 1.11.1.21). Catalysed by catalase-peroxidase: katG (Jiend_03610).
  3,4-Dihydroxy-L-phenylalanine <=> Dopamine. 3,4-Dihydroxy-L-phenylalanine <=> Dopamine + CO2 (R02080, EC 4.1.1.28). Catalysed by aromatic-L-amino-acid/L-tryptophan decarboxylase: Jiend_46730.
  Dopamine <=> 3,4-Dihydroxyphenylacetaldehyde. Dopamine + H2O + Oxygen <=> 3,4-Dihydroxyphenylacetaldehyde + Ammonia + Hydrogen peroxide (R04300, EC 1.4.3.21, 1.4.3.4). Catalysed by monoamine oxidase: Jiend_61760; primary-amine oxidase: Jiend_54970.
  (S)-4-Hydroxymandelate <=> 4-Hydroxyphenylglyoxylate. (S)-4-Hydroxymandelate + Oxygen <=> 4-Hydroxyphenylglyoxylate + Hydrogen peroxide (R06633, EC 1.1.3.46). Catalysed by 4-hydroxymandelate oxidase: Jiend_01340.
  L-Tyrosine <=> 3-(4-Hydroxyphenyl)pyruvate. L-Tyrosine + 2-Oxoglutarate <=> 3-(4-Hydroxyphenyl)pyruvate + L-Glutamate (R00734, EC 2.6.1.9). Catalysed by histidinol-phosphate aminotransferase: hisC_1, Jiend_40790, hisC_2.
  L-Tyrosine <=> Tyramine. L-Tyrosine <=> Tyramine + CO2 (R00736, EC 4.1.1.28). Catalysed by aromatic-L-amino-acid/L-tryptophan decarboxylase: Jiend_46730.
  Coniferyl alcohol <=> Guaiacyl lignin (R02596, EC 1.11.1.21). Catalysed by catalase-peroxidase: katG.
  4-Coumaryl alcohol <=> p-Hydroxyphenyl lignin (R04007, EC 1.11.1.21). Catalysed by catalase-peroxidase: katG.
  all-trans-Neurosporene <=> beta-Zeacarotene (R04801, EC 5.5.1.19). Catalysed by lycopene beta-cyclase: Jiend_61320.
  Isopentenyl diphosphate + Geranyl diphosphate <=> 2-cis,6-trans-Farnesyl diphosphate. Geranyl diphosphate + Isopentenyl diphosphate <=> 2-cis,6-trans-Farnesyl diphosphate + Diphosphate (R08528, EC 2.5.1.68). Catalysed by short-chain Z-isoprenyl diphosphate synthase: uppS (Jiend_19990).
  2-cis,6-trans-Farnesyl diphosphate <=> trans,polycis-Polyprenyl diphosphate. 2-cis,6-trans-Farnesyl diphosphate + n Isopentenyl diphosphate <=> n Diphosphate + trans,polycis-Polyprenyl diphosphate (R09731, EC 2.5.1.88). Catalysed by trans,polycis-polyprenyl diphosphate synthase: uppS1 (Jiend_42340).
  Dimethylallyl diphosphate <=> tRNA containing 6-isopentenyladenosine. Dimethylallyl diphosphate + tRNA adenine <=> Diphosphate + tRNA containing 6-isopentenyladenosine (R01122, EC 2.5.1.75). Catalysed by tRNA dimethylallyltransferase: miaA (Jiend_12150).
  Dimethylallyl diphosphate <=> 1-Hydroxy-2-methyl-2-butenyl 4-diphosphate. Dimethylallyl diphosphate + 2 Oxidized ferredoxin + H2O <=> 1-Hydroxy-2-methyl-2-butenyl 4-diphosphate + 2 Reduced ferredoxin + 2 H+ (R08210, EC 1.17.7.4). Catalysed by 4-hydroxy-3-methylbut-2-en-1-yl diphosphate reductase: ispH.
  Chorismate <=> 3-[(1-Carboxyvinyl)oxy]benzoate. Chorismate <=> 3-[(1-Carboxyvinyl)oxy]benzoate + H2O (R10666, EC 4.2.1.151). Catalysed by chorismate dehydratase: mqnA (Jiend_24900).
  3-[(1-Carboxyvinyl)oxy]benzoate <=> 6-Amino-6-deoxyfutalosine. S-Adenosyl-L-methionine + 3-[(1-Carboxyvinyl)oxy]benzoate + H2O <=> 6-Amino-6-deoxyfutalosine + L-Methionine + HCO3- (R10667, EC 2.5.1.120). Catalysed by aminodeoxyfutalosine synthase: mqnE (Jiend_25040).
  Dehypoxanthine futalosine <=> Cyclic dehypoxanthine futalosine. Dehypoxanthine futalosine + S-Adenosyl-L-methionine <=> Cyclic dehypoxanthine futalosine + 5'-Deoxyadenosine + L-Methionine (R08588, EC 1.21.98.1). Catalysed by cyclic dehypoxanthinyl futalosine synthase: mqnC (Jiend_24770).
  Cyclic dehypoxanthine futalosine <=> 1,4-Dihydroxy-6-naphthoate. Cyclic dehypoxanthine futalosine <=> 1,4-Dihydroxy-6-naphthoate + Glycerone (R08589, EC 4.1.99.29). Catalysed by 5,8-dihydroxy-2-naphthoate synthase: mqnD (Jiend_23330).
  Menaquinone <=> Menaquinol. Menaquinone + H+ + NADH <=> Menaquinol + NAD+ (R02964, EC 1.6.5.2). Catalysed by NAD(P)H dehydrogenase (quinone): wrbA (Jiend_49380), Jiend_53590.
  6-Amino-6-deoxyfutalosine <=> Futalosine. 6-Amino-6-deoxyfutalosine + H2O <=> Futalosine + Ammonia (R10695, EC 3.5.4.40). Catalysed by aminodeoxyfutalosine deaminase: Jiend_07610, Jiend_60130.
  Futalosine <=> Dehypoxanthine futalosine. Futalosine + H2O <=> Dehypoxanthine futalosine + Hypoxanthine (R08587, EC 3.2.2.26). Catalysed by futalosine hydrolase: Jiend_23310.
  Phylloquinol <=> Phylloquinone. Phylloquinone + NADH + H+ <=> Phylloquinol + NAD+ (R03816, EC 1.6.5.2). Catalysed by NAD(P)H dehydrogenase (quinone): wrbA, Jiend_53590.
  L-Valine <=> 3-Methyl-2-oxobutanoic acid. L-Valine + H2O + NAD+ <=> 3-Methyl-2-oxobutanoic acid + Ammonia + NADH + H+ (R01434, EC 1.4.1.23). Catalysed by valine dehydrogenase (NAD+): Jiend_26500.
  2-Oxoglutarate <=> Succinyl-CoA. 2 Reduced ferredoxin + Succinyl-CoA + CO2 + 2 H+ <=> 2 Oxidized ferredoxin + 2-Oxoglutarate + CoA (R01197, EC 1.2.7.11, 1.2.7.3). Catalysed by 2-oxoglutarate/2-oxoacid ferredoxin oxidoreductase subunit alpha: Jiend_21880; 2-oxoglutarate/2-oxoacid ferredoxin oxidoreductase subunit beta: Jiend_21890.
  2-Oxoglutarate <=> Succinyl-CoA. 2-Oxoglutarate + CoA + NAD+ <=> Succinyl-CoA + CO2 + NADH + H+ (R08549, EC 1.2.1.105). Catalysed by dihydrolipoyl dehydrogenase: pdhD_2; multifunctional 2-oxoglutarate metabolism enzyme: kgd (Jiend_38860).
  L-Glutamate <=> 2-Oxoglutarate. 2 L-Glutamate + NADP+ <=> L-Glutamine + 2-Oxoglutarate + NADPH + H+ (R00114, EC 1.4.1.13). Catalysed by glutamate synthase (NADPH) large chain: Jiend_46390; glutamate synthase (NADPH) small chain: Jiend_46400.
  L-Glutamate <=> L-Glutamyl 5-phosphate. ATP + L-Glutamate <=> ADP + L-Glutamyl 5-phosphate (R00239, EC 2.7.2.11). Catalysed by glutamate 5-kinase: proB (Jiend_35290).
  L-Glutamate <=> N-Acetyl-L-glutamate. Acetyl-CoA + L-Glutamate <=> CoA + N-Acetyl-L-glutamate (R00259, EC 2.3.1.1). Catalysed by amino-acid N-acetyltransferase: Jiend_19600; glutamate N-acetyltransferase / amino-acid N-acetyltransferase: argJ_1 (Jiend_05480), argJ_2 (Jiend_48400).
  N-Acetyl-L-glutamate <=> N-Acetyl-L-glutamate 5-phosphate. ATP + N-Acetyl-L-glutamate <=> ADP + N-Acetyl-L-glutamate 5-phosphate (R02649, EC 2.7.2.8). Catalysed by acetylglutamate kinase: argB (Jiend_05470), Jiend_51360.
  Links L-2,4-Diaminobutanoate and 1,3-Diaminopropane. L-2,4-Diaminobutanoate <=> 1,3-Diaminopropane + CO2 (R07650, EC 4.1.1.86). Catalysed by L-2,4-diaminobutyrate decarboxylase: Jiend_59610.
  Uroporphyrinogen I <=> Coproporphyrinogen I. Uroporphyrinogen I <=> Coproporphyrinogen I + 4 CO2 (R04972, EC 4.1.1.37). Catalysed by uroporphyrinogen decarboxylase: hemE.
  Coproporphyrinogen III <=> Coproporphyrin III. Coproporphyrinogen III + 3 Oxygen <=> Coproporphyrin III + 3 Hydrogen peroxide (R04178, EC 1.3.3.15). Catalysed by protoporphyrinogen/coproporphyrinogen III oxidase: hemY.
  Protoporphyrin <=> Magnesium protoporphyrin. ATP + Protoporphyrin + Magnesium cation + H2O <=> ADP + Orthophosphate + Magnesium protoporphyrin + 2 H+ (R03877, EC 6.6.1.1). Catalysed by magnesium chelatase subunit I: chlI (Jiend_17910).
  Heme <=> Heme O. Heme + H2O + trans,trans-Farnesyl diphosphate <=> Heme O + Diphosphate (R07411, EC 2.5.1.141). Catalysed by heme o synthase: ctaB (Jiend_47490).
  Heme O <=> Heme A. Heme O + H2O + 2 Acceptor <=> Heme A + 2 Reduced acceptor (R07412, EC 1.17.99.9). Catalysed by heme a synthase: Jiend_47520.
  Heme <=> Biliverdin. Heme + 6 Reduced ferredoxin + 3 Oxygen + 6 H+ <=> Biliverdin + Fe2+ + CO + 6 Oxidized ferredoxin + 3 H2O (R11579, EC 1.14.15.20). Catalysed by heme oxygenase (biliverdin-producing, ferredoxin): Jiend_56700.
  3-Phospho-D-glycerate <=> 3-Phospho-D-glyceroyl phosphate. ATP + 3-Phospho-D-glycerate <=> ADP + 3-Phospho-D-glyceroyl phosphate (R01512, EC 2.7.2.3). Catalysed by phosphoglycerate kinase: pgk (Jiend_47390).
  3-Phospho-D-glycerate <=> 3-Phosphonooxypyruvate. 3-Phospho-D-glycerate + NAD+ <=> 3-Phosphonooxypyruvate + NADH + H+ (R01513, EC 1.1.1.95). Catalysed by D-3-phosphoglycerate dehydrogenase / 2-oxoglutarate reductase: Jiend_14500.
  L-Serine <=> Pyruvate. L-Serine <=> Pyruvate + Ammonia (R00220, EC 4.3.1.19). Catalysed by threonine dehydratase: ilvA (Jiend_19290).
  O-Phospho-L-serine <=> 3-Phosphonooxypyruvate. O-Phospho-L-serine + 2-Oxoglutarate <=> 3-Phosphonooxypyruvate + L-Glutamate (R04173, EC 2.6.1.52). Catalysed by phosphoserine aminotransferase: serC (Jiend_23210).
  L-Serine <=> L-Cysteine. L-Serine + Hydrogen sulfide <=> L-Cysteine + H2O (R00891, EC 4.2.1.22). Catalysed by cystathionine beta-synthase: Jiend_19410.
  L-Serine <=> L-Cystathionine. L-Serine + L-Homocysteine <=> L-Cystathionine + H2O (R01290, EC 4.2.1.22). Catalysed by cystathionine beta-synthase: Jiend_19410.
  L-Cystathionine <=> L-Cysteine. L-Cystathionine + H2O <=> L-Cysteine + Ammonia + 2-Oxobutanoate (R01001, EC 4.4.1.1). Catalysed by cystathionine gamma-lyase: cysA_1 (Jiend_14170).
  L-Homocysteine <=> L-Methionine. 5-Methyltetrahydrofolate + L-Homocysteine <=> Tetrahydrofolate + L-Methionine (R00946, EC 2.1.1.13). Catalysed by 5-methyltetrahydrofolate--homocysteine methyltransferase: metH (Jiend_63330).
  2-(2'-Methylthio)ethylmalic acid <=> 3-(2'-Methylthio)ethylmalic acid (R08620, EC 4.2.1.170). Catalysed by 3-isopropylmalate/(R)-2-methylmalate dehydratase large subunit: leuC.
  2-Oxo-5-methylthiopentanoic acid <=> Homomethionine. 2-Oxo-5-methylthiopentanoic acid + L-Amino acid <=> Homomethionine + 2-Oxo acid (R08622, EC 2.6.1.-). Catalysed by branched-chain amino acid aminotransferase: Jiend_14460.
  L-Homocysteine <=> L-Methionine. 5-Methyltetrahydropteroyltri-L-glutamate + L-Homocysteine <=> Tetrahydropteroyltri-L-glutamate + L-Methionine (R04405, EC 2.1.1.14). Catalysed by 5-methyltetrahydropteroyltriglutamate--homocysteine methyltransferase: metE (Jiend_54160).
  D-Glycerate <=> 2-Phospho-D-glycerate. D-Glycerate + ATP <=> 2-Phospho-D-glycerate + ADP (R08572, EC 2.7.1.165). Catalysed by glycerate 2-kinase: Jiend_44900.
  2-Phospho-D-glycerate <=> Phosphoenolpyruvate. 2-Phospho-D-glycerate <=> Phosphoenolpyruvate + H2O (R00658, EC 4.2.1.11). Catalysed by enolase 1/2/3: eno1 (Jiend_19640).
  2-Phospho-D-glycerate <=> 3-Phospho-D-glycerate (R01518, EC 5.4.2.11). Catalysed by 2,3-bisphosphoglycerate-dependent phosphoglycerate mutase: gpm (Jiend_34490).
  Ammonia <=> L-Glutamine. L-Glutamine + H2O <=> L-Glutamate + Ammonia (R00256, EC 3.5.1.2, 6.3.5.5). Catalysed by carbamoyl-phosphate synthase large subunit: carB; carbamoyl-phosphate synthase small subunit: carA; phosphoribosylformylglycinamidine synthase subunit PurQ / glutaminase: purL_2 (Jiend_26610).
  Acarbose <=> Acarbose 7IV-phosphate. ATP + Acarbose <=> ADP + Acarbose 7IV-phosphate (R11184, EC 2.7.1.187). Catalysed by acarbose 7IV-phosphotransferase: Jiend_43990.
  L-Proline <=> (S)-1-Pyrroline-5-carboxylate. L-Proline + NAD+ <=> (S)-1-Pyrroline-5-carboxylate + NADH + H+ (R01248, EC 1.5.1.2). Catalysed by pyrroline-5-carboxylate reductase: proC (Jiend_45390).
  L-Proline <=> (S)-1-Pyrroline-5-carboxylate. L-Proline + NADP+ <=> (S)-1-Pyrroline-5-carboxylate + NADPH + H+ (R01251, EC 1.5.1.2). Catalysed by pyrroline-5-carboxylate reductase: proC.

Name of this pathway: Biosynthesis of secondary metabolites - Micromonospora endophytica
KEGG pathway meno01110
